One subsystem of 978 (emmaatlls/git_repository_emma), a genome-scale metabolic model of an organism or community that the file does not name: 107 reactions and 148 genes.
The model file names no subsystems; reactions are grouped by the subsystem or pathway that their identifiers have in BiGG, VMH, KEGG or MetaCyc, so a group may be only a fragment of its pathway.

1. 3  AMP transport inout via proton symport
   3 AMP [extracellular space] + H+ [extracellular space] → 3 AMP [cytosol] + H+ [cytosol]

2. 3  CMP transport in via proton symport
   3 CMP [extracellular space] + H+ [extracellular space] → 3 CMP [cytosol] + H+ [cytosol]

3. 3  UMP transport in via proton symport
   3 UMP [extracellular space] + H+ [extracellular space] → 3 UMP [cytosol] + H+ [cytosol]

4. N-Acetyl-D-glucosamine transport via PEP:Pyr PTS
   N-Acetyl-D-glucosamine [extracellular space] + Phosphoenolpyruvate [cytosol] → N-Acetyl-D-glucosamine 6-phosphate [cytosol] + Pyruvate [cytosol]
   Genes: JMOCGI_04480

5. Galactose transport via PTS
   D-Galactose [extracellular space] + Phosphoenolpyruvate [cytosol] ⇌ D-Galactose 6-phosphate [cytosol] + Pyruvate [cytosol]
   Genes: JMOCGI_04480

6. L-alanine transport via ABC system
   L-Alanine [extracellular space] + ATP [cytosol] + H2O [cytosol] → ADP [cytosol] + L-Alanine [cytosol] + H+ [cytosol] + Phosphate [cytosol]
   Genes: JMOCGI_02481 or JMOCGI_03670 or (JMOCGI_01856 and JMOCGI_01857 and JMOCGI_02811)

7. Arbutin transport via PEPPyr PTS
   Arbutin [extracellular space] + Phosphoenolpyruvate [cytosol] → Arbutin 6-phosphate [cytosol] + Pyruvate [cytosol]
   Genes: JMOCGI_04480

8. L-arabinose transport via proton symport
   L-Arabinose [extracellular space] + H+ [extracellular space] → L-Arabinose [cytosol] + H+ [cytosol]
   Genes: JMOCGI_03457

9. L-aspartate transport via ABC system, EC 3.6.3.21
   L-Aspartate [extracellular space] + ATP [cytosol] + H2O [cytosol] → ADP [cytosol] + L-Aspartate [cytosol] + H+ [cytosol] + Phosphate [cytosol]
   Genes: JMOCGI_02481 or JMOCGI_03670 or (JMOCGI_02481 and JMOCGI_03670)

10. Biotin ABC transporter
   ATP [cytosol] + Biotin [extracellular space] + H2O [cytosol] → ADP [cytosol] + Biotin [cytosol] + H+ [cytosol] + Phosphate [cytosol]
   Genes: JMOCGI_04309

11. Butanesulfonate transport via ABC system
   ATP [cytosol] + Butanesulfonate [extracellular space] + H2O [cytosol] → ADP [cytosol] + Butanesulfonate [cytosol] + H+ [cytosol] + Phosphate [cytosol]
   Genes: JMOCGI_03990 and JMOCGI_04976

12. Calcium efflux  via ABC system, EC 3.6.3.8
   ATP [cytosol] + Calcium [cytosol] + H2O [cytosol] → ADP [cytosol] + Calcium [extracellular space] + H+ [cytosol] + Phosphate [cytosol]
   Genes: JMOCGI_00498

13. Calcium transport inout via proton antiporter
   Calcium [cytosol] + H+ [extracellular space] → Calcium [extracellular space] + H+ [cytosol]
   Genes: JMOCGI_04200

14. MNXR1163
   ATP [cytosol] + Chsterol c [extracellular space] + H2O [cytosol] → ADP [cytosol] + Chsterol c [cytosol] + H+ [cytosol] + Phosphate [cytosol]
   Genes: JMOCGI_03507 and JMOCGI_03508 and JMOCGI_03511 and JMOCGI_03512 and JMOCGI_03514 and JMOCGI_04868 and JMOCGI_04869 and JMOCGI_04872

15. L-cysteine transport via ABC system, EC 3.6.3.21
   ATP [cytosol] + L-Cysteine [extracellular space] + H2O [cytosol] → ADP [cytosol] + L-Cysteine [cytosol] + H+ [cytosol] + Phosphate [cytosol]
   Genes: JMOCGI_02481 or JMOCGI_03670

16. Major Facilitator(MFS) TCDB:2.A.1.14.6
   Chloride [extracellular space] ⇌ Chloride [cytosol]
   Genes: JMOCGI_01064

17. Dipeptide transport via ABC system  cgly
   ATP [cytosol] + Cys Gly [extracellular space] + H2O [cytosol] → ADP [cytosol] + Cys Gly [cytosol] + H+ [cytosol] + Phosphate [cytosol]
   Genes: JMOCGI_00436

18. Ethanesulfonate transport via ABC system
   ATP [cytosol] + Ethanesulfonate [extracellular space] + H2O [cytosol] → ADP [cytosol] + Ethanesulfonate [cytosol] + H+ [cytosol] + Phosphate [cytosol]
   Genes: JMOCGI_03990 and JMOCGI_04976

19. Iron (II) transport via ABC system
   ATP [cytosol] + Fe2+ [extracellular space] + H2O [cytosol] → ADP [cytosol] + Fe2+ [cytosol] + H+ [cytosol] + Phosphate [cytosol]
   Genes: JMOCGI_00033 or JMOCGI_01038 or (JMOCGI_01038 and JMOCGI_03611)

20. Iron transport from ferric-dicitrate via ABC system
   ATP [cytosol] + Fe(III)dicitrate [extracellular space] + H2O [cytosol] → ADP [cytosol] + 2 Citrate [cytosol] + Iron (Fe3+) [cytosol] + H+ [cytosol] + Phosphate [cytosol]
   Genes: JMOCGI_03611

21. Ferric iron uptake, plasma membrane
   Iron (Fe3+) [extracellular space] ⇌ Iron (Fe3+) [cytosol]
   Genes: (JMOCGI_04271 and JMOCGI_04272) or (JMOCGI_04270 and JMOCGI_04271 and JMOCGI_04272)

22. Iron (III) transport via ABC system, EC 3.6.3.30
   ATP [cytosol] + Iron (Fe3+) [extracellular space] + H2O [cytosol] → ADP [cytosol] + Iron (Fe3+) [cytosol] + H+ [cytosol] + Phosphate [cytosol]
   Genes: JMOCGI_01036 or JMOCGI_01038 or JMOCGI_01079 or (JMOCGI_01036 and JMOCGI_01038)

23. Iron  III  dicitrate transport via ABC system
   ATP [cytosol] + 2 Citrate [extracellular space] + Iron (Fe3+) [extracellular space] + H2O [cytosol] → ADP [cytosol] + 2 Citrate [cytosol] + Iron (Fe3+) [cytosol] + H+ [cytosol] + Phosphate [cytosol]
   Genes: JMOCGI_02108 and JMOCGI_04297

24. D-fructose transport via PEP:Pyr PTS
   D-Fructose [extracellular space] + Phosphoenolpyruvate [cytosol] → D-Fructose 1-phosphate [cytosol] + Pyruvate [cytosol]
   Genes: JMOCGI_04480 or JMOCGI_04481 or (JMOCGI_04480 and JMOCGI_04481)

25. Fumarate reversible transport via symport
   Fumarate [extracellular space] + H+ [extracellular space] → Fumarate [cytosol] + H+ [cytosol]
   Genes: JMOCGI_00518

26. Galactitol transport via PEP:Pyr PTS
   Galactitol [extracellular space] + Phosphoenolpyruvate [cytosol] → Galactitol 1-phosphate [cytosol] + Pyruvate [cytosol]
   Genes: JMOCGI_04480

27. D galactose transport in via proton symport
   D-Galactose [extracellular space] + H+ [extracellular space] → D-Galactose [cytosol] + H+ [cytosol]
   Genes: JMOCGI_03457

28. D-glucosamine transport via PEP:Pyr PTS
   D-Glucosamine [extracellular space] + Phosphoenolpyruvate [cytosol] → D-Glucosamine 6-phosphate [cytosol] + Pyruvate [cytosol]
   Genes: JMOCGI_04480

29. D-glucose transport via ABC system, EC 3.6.3.17
   ATP [cytosol] + D-Glucose [extracellular space] + H2O [cytosol] → ADP [cytosol] + D-Glucose [cytosol] + H+ [cytosol] + Phosphate [cytosol]
   Genes: (JMOCGI_01897 and JMOCGI_01899 and JMOCGI_01900) or (JMOCGI_03945 and JMOCGI_03946 and JMOCGI_03947 and JMOCGI_03948)

30. D-glucose transport via PEP:Pyr PTS
   D-Glucose [extracellular space] + Phosphoenolpyruvate [cytosol] → D-Glucose 6-phosphate [cytosol] + Pyruvate [cytosol]
   Genes: JMOCGI_04480

31. L-glutamine transport via ABC system, EC 3.6.3.21
   ATP [cytosol] + L-Glutamine [extracellular space] + H2O [cytosol] → ADP [cytosol] + L-Glutamine [cytosol] + H+ [cytosol] + Phosphate [cytosol]
   Genes: JMOCGI_02459 or JMOCGI_02480 or JMOCGI_02481 or JMOCGI_03670 or (JMOCGI_03668 and JMOCGI_04129) or (JMOCGI_04284 and JMOCGI_04312) or (JMOCGI_02482 and JMOCGI_02672 and JMOCGI_02673) or (JMOCGI_03668 and JMOCGI_03669 and JMOCGI_03670)

32. L-glutamate transport via ABC system, EC 3.6.3.21
   ATP [cytosol] + L-Glutamate [extracellular space] + H2O [cytosol] → ADP [cytosol] + L-Glutamate [cytosol] + H+ [cytosol] + Phosphate [cytosol]
   Genes: JMOCGI_02481 or JMOCGI_03670 or (JMOCGI_02481 and JMOCGI_03670) or (JMOCGI_03667 and JMOCGI_03670)

33. Glycine betaine transport via ABC system
   ATP [cytosol] + Glycine betaine [extracellular space] + H2O [cytosol] → ADP [cytosol] + Glycine betaine [cytosol] + H+ [cytosol] + Phosphate [cytosol]
   Genes: JMOCGI_03319 or (JMOCGI_02212 and JMOCGI_02213) or (JMOCGI_02212 and JMOCGI_02214) or (JMOCGI_03319 and JMOCGI_03320 and JMOCGI_03321 and JMOCGI_03322)

34. Glycine betaine transport via proton symport, reversible
   Glycine betaine [extracellular space] + H+ [extracellular space] → Glycine betaine [cytosol] + H+ [cytosol]
   Genes: JMOCGI_00193 or JMOCGI_00610

35. Sn-Glycerol 3-phosphate transport via ABC system, EC 3.6.3.20
   ATP [cytosol] + Glycerol 3-phosphate [extracellular space] + H2O [cytosol] → ADP [cytosol] + Glycerol 3-phosphate [cytosol] + H+ [cytosol] + Phosphate [cytosol]
   Genes: JMOCGI_01897

36. Glycine transport via ABC system
   ATP [cytosol] + Glycine [periplasm] + H2O [cytosol] → ADP [cytosol] + Glycine [cytosol] + H+ [cytosol] + Phosphate [cytosol]
   Genes: JMOCGI_03670 or (JMOCGI_04675 and JMOCGI_04676 and JMOCGI_04677 and JMOCGI_04678 and JMOCGI_04679)

37. Glutathione transport
   ATP [cytosol] + Reduced glutathione [extracellular space] + H2O [cytosol] → ADP [cytosol] + Reduced glutathione [cytosol] + H+ [cytosol] + Phosphate [cytosol]
   Genes: JMOCGI_02105 or JMOCGI_03670 or (JMOCGI_00439 and JMOCGI_02105) or (JMOCGI_02103 and JMOCGI_02105)

38. H2s transport (diffusion)
   Hydrogen sulfide [cytosol] ⇌ Hydrogen sulfide [extracellular space]
   Genes: none (spontaneous)

39. Bicarbonate transport via ABC
   ATP [cytosol] + H2O [cytosol] + Bicarbonate [extracellular space] → ADP [cytosol] + H+ [cytosol] + Bicarbonate [cytosol] + Phosphate [cytosol]
   Genes: JMOCGI_01217

40. Heme transport via ABC system, EC 3.6.3.41
   ATP [cytosol] + H2O [cytosol] + Protoheme [extracellular space] → ADP [cytosol] + H+ [cytosol] + Protoheme [cytosol] + Phosphate [cytosol]
   Genes: JMOCGI_04810

41. Hexanesulfonate transport via ABC system
   ATP [cytosol] + H2O [cytosol] + Hexanesulfonate [extracellular space] → ADP [cytosol] + H+ [cytosol] + Hexanesulfonate [cytosol] + Phosphate [cytosol]
   Genes: JMOCGI_03990 and JMOCGI_04976

42. L-histidine transport via ABC system, EC 3.6.3.21
   ATP [cytosol] + H2O [cytosol] + L-Histidine [extracellular space] → ADP [cytosol] + H+ [cytosol] + L-Histidine [cytosol] + Phosphate [cytosol]
   Genes: JMOCGI_02481 or JMOCGI_03670

43. L-isoleucine transport via ABC system
   ATP [cytosol] + H2O [cytosol] + L-Isoleucine [extracellular space] → ADP [cytosol] + H+ [cytosol] + L-Isoleucine [cytosol] + Phosphate [cytosol]
   Genes: JMOCGI_02481 or JMOCGI_03670 or (JMOCGI_01856 and JMOCGI_01857 and JMOCGI_02811)

44. Inositol transport in via ABC transport
   ATP [cytosol] + H2O [cytosol] + Myo-Inositol [extracellular space] → ADP [cytosol] + H+ [cytosol] + Myo-Inositol [cytosol] + Phosphate [cytosol]
   Genes: JMOCGI_02556

45. Inositol transport in via proton symport
   H+ [extracellular space] + Myo-Inositol [extracellular space] → H+ [cytosol] + Myo-Inositol [cytosol]
   Genes: JMOCGI_02786

46. Isethionate transport via ABC system
   ATP [cytosol] + H2O [cytosol] + Isethionate [extracellular space] → ADP [cytosol] + H+ [cytosol] + Isethionate [cytosol] + Phosphate [cytosol]
   Genes: JMOCGI_03990 and JMOCGI_04976

47. Potassium ABC transporter, EC 3.6.3.10, 3.6.3.12
   ATP [cytosol] + H2O [cytosol] + Potassium [extracellular space] → ADP [cytosol] + H+ [cytosol] + Potassium [cytosol] + Phosphate [cytosol]
   Genes: JMOCGI_02237 or (JMOCGI_02796 and JMOCGI_02797 and JMOCGI_02798)

48. Potassium transport via uniport (facilitated diffusion)
   Potassium [extracellular space] ⇌ Potassium [cytosol]
   Genes: JMOCGI_00515 or (JMOCGI_04766 and JMOCGI_04767)

49. L-leucine transport via ABC system
   ATP [cytosol] + H2O [cytosol] + L-Leucine [extracellular space] → ADP [cytosol] + H+ [cytosol] + L-Leucine [cytosol] + Phosphate [cytosol]
   Genes: JMOCGI_02481 or JMOCGI_03670 or (JMOCGI_01856 and JMOCGI_01857 and JMOCGI_02811)

50. Lipoate transport via proton symport
   H+ [extracellular space] + Lipoate [extracellular space] → H+ [cytosol] + Lipoate [cytosol]
   Genes: JMOCGI_03921

51. L lysine transport out via proton antiport reversible
   H+ [extracellular space] + L-Lysine [cytosol] → H+ [cytosol] + L-Lysine [extracellular space]
   Genes: JMOCGI_02303 or JMOCGI_02867

52. MALTHPabc
   ATP [cytosol] + H2O [cytosol] + Maltoheptaose [extracellular space] → ADP [cytosol] + H+ [cytosol] + Maltoheptaose [cytosol] + Phosphate [cytosol]
   Genes: JMOCGI_03945 and JMOCGI_03946 and JMOCGI_03947

53. Maltose transport via ABC system, EC 3.6.3.19
   ATP [cytosol] + H2O [cytosol] + Maltose [extracellular space] → ADP [cytosol] + H+ [cytosol] + Maltose [cytosol] + Phosphate [cytosol]
   Genes: JMOCGI_03792 or (JMOCGI_01897 and JMOCGI_01899 and JMOCGI_01900) or (JMOCGI_03945 and JMOCGI_03946 and JMOCGI_03947 and JMOCGI_03948)

54. L malate reversible transport via proton symport
   H+ [extracellular space] + L-Malate [extracellular space] → H+ [cytosol] + L-Malate [cytosol]
   Genes: JMOCGI_00518

55. D-mannose transport via PEP:Pyr PTS
   D-Mannose [extracellular space] + Phosphoenolpyruvate [cytosol] → D-Mannose 6-phosphate [cytosol] + Pyruvate [cytosol]
   Genes: JMOCGI_04480

56. D-methionine transport via ABC system
   ATP [cytosol] + H2O [cytosol] + D-Methionine [extracellular space] → ADP [cytosol] + H+ [cytosol] + D-Methionine [cytosol] + Phosphate [cytosol]
   Genes: JMOCGI_01245

57. L-methionine transport via ABC system
   ATP [cytosol] + H2O [cytosol] + L-Methionine [extracellular space] → ADP [cytosol] + H+ [cytosol] + L-Methionine [cytosol] + Phosphate [cytosol]
   Genes: JMOCGI_01245 or JMOCGI_02481 or JMOCGI_03670

58. Magnesium transport in/out via permease (no H+)
   Magnesium [cytosol] ⇌ Magnesium [extracellular space]
   Genes: JMOCGI_00182 or JMOCGI_01191 or JMOCGI_02354

59. Mannitol transport via PEP:Pyr PTS
   D-Mannitol [extracellular space] + Phosphoenolpyruvate [cytosol] → D-Mannitol 1-phosphate [cytosol] + Pyruvate [cytosol]
   Genes: JMOCGI_04480 or (JMOCGI_04480 and JMOCGI_04511)

60. Methanesulfonate transport via ABC system
   ATP [cytosol] + H2O [cytosol] + Methanesulfonate [extracellular space] → ADP [cytosol] + H+ [cytosol] + Methanesulfonate [cytosol] + Phosphate [cytosol]
   Genes: JMOCGI_03990 and JMOCGI_04976

61. Nitrate transport in via proton symport
   H+ [extracellular space] + Nitrate [extracellular space] → H+ [cytosol] + Nitrate [cytosol]
   Genes: JMOCGI_02271

62. Pdima translocase
   Phthiocerol dimycocerosate A (Mtb) [cytosol] → Phthiocerol dimycocerosate A (Mtb) [extracellular space]
   Genes: JMOCGI_04029 and JMOCGI_04986

63. Phosphate transport via ABC system, EC 3.6.3.27
   ATP [cytosol] + H2O [cytosol] + Phosphate [extracellular space] → ADP [cytosol] + H+ [cytosol] + 2 Phosphate [cytosol]
   Genes: JMOCGI_02069 or JMOCGI_03435 or JMOCGI_03845 or JMOCGI_04070 or (JMOCGI_02070 and JMOCGI_02071) or (JMOCGI_02070 and JMOCGI_03429) or (JMOCGI_03524 and JMOCGI_03846) or (JMOCGI_02070 and JMOCGI_02071 and JMOCGI_02072)

64. L-proline transport via ABC system
   ATP [cytosol] + H2O [cytosol] + L-Proline [extracellular space] → ADP [cytosol] + H+ [cytosol] + Phosphate [cytosol] + L-Proline [cytosol]
   Genes: JMOCGI_02481 or JMOCGI_03321 or JMOCGI_03670 or (JMOCGI_02212 and JMOCGI_02213) or (JMOCGI_02212 and JMOCGI_02214) or (JMOCGI_03319 and JMOCGI_03320 and JMOCGI_03321 and JMOCGI_03322)

65. Putrescine transport via ABC system, EC 3.6.3.31
   ATP [cytosol] + H2O [cytosol] + Putrescine [extracellular space] → ADP [cytosol] + H+ [cytosol] + Phosphate [cytosol] + Putrescine [cytosol]
   Genes: JMOCGI_01079 or JMOCGI_03899 or JMOCGI_03902 or JMOCGI_04437 or (JMOCGI_03899 and JMOCGI_03902) or (JMOCGI_03900 and JMOCGI_04437) or (JMOCGI_03899 and JMOCGI_04437 and JMOCGI_04439)

66. Agmatine/putrescine antiporter (periplasm)
   Agmatine [periplasm] + Putrescine [cytosol] ⇌ Agmatine [cytosol] + Putrescine [periplasm]

67. L-rhamnose transport (ATP-dependent)
   ATP [cytosol] + H2O [cytosol] + L-Rhamnose [extracellular space] → ADP [cytosol] + H+ [cytosol] + Phosphate [cytosol] + L-Rhamnose [cytosol]
   Genes: JMOCGI_00435 and JMOCGI_00436

68. L-serine transport via ABC system (periplasm)
   ATP [cytosol] + H2O [cytosol] + L-Serine [periplasm] → ADP [cytosol] + H+ [cytosol] + Phosphate [cytosol] + L-Serine [cytosol]
   Genes: JMOCGI_04675 and JMOCGI_04676 and JMOCGI_04677 and JMOCGI_04678 and JMOCGI_04679

69. Siderophore Mediated Iron Acquisition: Staphyloferrin B transport via ABC
   ATP [cytosol] + H2O [cytosol] + Iron bound extracellular staphyloferrin A [extracellular space] → ADP [cytosol] + Fe2+ [cytosol] + H+ [cytosol] + Phosphate [cytosol] + Staphyloferrin A [cytosol]
   Genes: JMOCGI_01038

70. Siderophore Mediated Iron Acquisition: Staphyloferrin A export
   ATP [cytosol] + H2O [cytosol] + Staphyloferrin A [cytosol] → ADP [cytosol] + H+ [cytosol] + Phosphate [cytosol] + Staphyloferrin A [extracellular space]
   Genes: JMOCGI_01038 and JMOCGI_03611

71. STFRNAt
   Staphyloferrin A [cytosol] → Staphyloferrin A [extracellular space]
   Genes: JMOCGI_01737

72. Sulfate transport in via proton symport
   H+ [extracellular space] + Sulfate [extracellular space] → H+ [cytosol] + Sulfate [cytosol]
   Genes: JMOCGI_03934

73. Spermidine transport via ABC system, EC 3.6.3.31
   ATP [cytosol] + H2O [cytosol] + Spermidine [extracellular space] → ADP [cytosol] + H+ [cytosol] + Phosphate [cytosol] + Spermidine [cytosol]
   Genes: JMOCGI_03899 or JMOCGI_04437 or JMOCGI_04439 or (JMOCGI_03899 and JMOCGI_03902) or (JMOCGI_03900 and JMOCGI_04437) or (JMOCGI_03899 and JMOCGI_04437 and JMOCGI_04439)

74. Sulfoacetate transport via ABC system
   ATP [cytosol] + H2O [cytosol] + Sulfoacetate [extracellular space] → ADP [cytosol] + H+ [cytosol] + Phosphate [cytosol] + Sulfoacetate [cytosol]
   Genes: JMOCGI_03990 and JMOCGI_04976

75. Sulfate transport via ABC system, EC 3.6.3.25
   ATP [cytosol] + H2O [cytosol] + Sulfate [extracellular space] → ADP [cytosol] + H+ [cytosol] + Phosphate [cytosol] + Sulfate [cytosol]
   Genes: JMOCGI_01079 or (JMOCGI_03423 and JMOCGI_03424 and JMOCGI_03425 and JMOCGI_03426)

76. Taurine transport via ABC system, EC 3.6.3.36
   ATP [cytosol] + H2O [cytosol] + Taurine [extracellular space] → ADP [cytosol] + H+ [cytosol] + Phosphate [cytosol] + Taurine [cytosol]
   Genes: JMOCGI_04330 or (JMOCGI_01249 and JMOCGI_04975) or (JMOCGI_03990 and JMOCGI_04976)

77. L threonine reversible transport via proton symport
   H+ [extracellular space] + L-Threonine [extracellular space] → H+ [cytosol] + L-Threonine [cytosol]
   Genes: JMOCGI_03774

78. Trehalose  transport via ABC system
   ATP [cytosol] + H2O [cytosol] + Trehalose [extracellular space] → ADP [cytosol] + H+ [cytosol] + Phosphate [cytosol] + Trehalose [cytosol]
   Genes: JMOCGI_03945 and JMOCGI_03946 and JMOCGI_03947

79. Trehalose transport via PEP:Pyr PTS, EC 2.7.1.69
   Phosphoenolpyruvate [cytosol] + Trehalose [extracellular space] → Pyruvate [cytosol] + Alpha,alpha'-Trehalose 6-phosphate [cytosol]
   Genes: JMOCGI_04480

80. Thiosulfate permease
   H+ [extracellular space] + Thiosulfate [extracellular space] → H+ [cytosol] + Thiosulfate [cytosol]
   Genes: JMOCGI_04427

81. Thiosulfate transport via ABC system, EC 3.6.3.25
   ATP [cytosol] + H2O [cytosol] + Thiosulfate [extracellular space] → ADP [cytosol] + H+ [cytosol] + Phosphate [cytosol] + Thiosulfate [cytosol]
   Genes: JMOCGI_03423 and JMOCGI_03424 and JMOCGI_03425 and JMOCGI_03426

82. L-valine transport via ABC system
   ATP [cytosol] + H2O [cytosol] + L-Valine [extracellular space] → ADP [cytosol] + H+ [cytosol] + Phosphate [cytosol] + L-Valine [cytosol]
   Genes: JMOCGI_02481 or JMOCGI_03670 or (JMOCGI_01856 and JMOCGI_01857 and JMOCGI_02811)

83. Oligo-xylan ABC transport
   ATP [cytosol] + H2O [cytosol] + Xylan (4 backbone units, 1 glcur side chain) [extracellular space] → ADP [cytosol] + H+ [cytosol] + Phosphate [cytosol] + Xylan (4 backbone units, 1 glcur side chain) [cytosol]
   Genes: JMOCGI_00435

84. D-xylose transport via ABC system
   ATP [cytosol] + H2O [cytosol] + D-Xylose [extracellular space] → ADP [cytosol] + H+ [cytosol] + Phosphate [cytosol] + D-Xylose [cytosol]
   Genes: JMOCGI_00435 or (JMOCGI_00788 and JMOCGI_02985 and JMOCGI_03698)

85. D-xylose transport in via proton symport
   H+ [extracellular space] + D-Xylose [extracellular space] → H+ [cytosol] + D-Xylose [cytosol]
   Genes: JMOCGI_03457

86. Zinc transport via ABC system, EC 3.6.3.5
   ATP [cytosol] + H2O [cytosol] + Zinc [extracellular space] → ADP [cytosol] + H+ [cytosol] + Phosphate [cytosol] + Zinc [cytosol]
   Genes: JMOCGI_00238 or JMOCGI_00807 or JMOCGI_00808 or JMOCGI_01648 or JMOCGI_04129

87. Acetoin transport via ABC system
   R Acetoin [extracellular space] + ATP [cytosol] + H2O [cytosol] → R Acetoin [cytosol] + ADP [cytosol] + H+ [cytosol] + Phosphate [cytosol]
   Genes: JMOCGI_01775 or (JMOCGI_01774 and JMOCGI_04312)

88. Acetoin efflux  via ABC system
   R Acetoin [cytosol] + ATP [cytosol] + H2O [cytosol] → R Acetoin [extracellular space] + ADP [cytosol] + H+ [cytosol] + Phosphate [cytosol]
   Genes: JMOCGI_01774 and JMOCGI_04312

89. Choline transport via ABC system
   ATP [cytosol] + Choline [extracellular space] + H2O [cytosol] → ADP [cytosol] + Choline [cytosol] + H+ [cytosol] + Phosphate [cytosol]
   Genes: JMOCGI_01064 or JMOCGI_03319 or (JMOCGI_03319 and JMOCGI_03320 and JMOCGI_03321 and JMOCGI_03322)

90. T00114b
   ATP [cytosol] + Choline [cytosol] + H2O [cytosol] → ADP [cytosol] + Choline [extracellular space] + H+ [cytosol] + Phosphate [cytosol]
   Genes: JMOCGI_03319 and JMOCGI_03320 and JMOCGI_03321 and JMOCGI_03322

91. Cobalt (Co+2) transport via diffusion (extracellular to cytoplasm)
   Co2+ [cytosol] ⇌ Co2+ [extracellular space]
   Genes: JMOCGI_00182 or JMOCGI_02354

92. Cobalt transport via ABC system
   ATP [cytosol] + Co2+ [extracellular space] + H2O [cytosol] → ADP [cytosol] + Co2+ [cytosol] + H+ [cytosol] + Phosphate [cytosol]
   Genes: JMOCGI_01648 or JMOCGI_04237

93. Copper transport via ABC system, EC 3.6.3.4
   ATP [cytosol] + Copper [extracellular space] + H2O [cytosol] → ADP [cytosol] + Copper [cytosol] + H+ [cytosol] + Phosphate [cytosol]
   Genes: JMOCGI_02075

94. Copper export via ATPase, EC 3.6.3.4
   ATP [cytosol] + Copper [cytosol] + H2O [cytosol] → ADP [cytosol] + Copper [extracellular space] + H+ [cytosol] + Phosphate [cytosol]
   Genes: JMOCGI_02075 or JMOCGI_02077 or JMOCGI_02993

95. Manganese transport via ABC system, EC 3.6.3.35
   ATP [cytosol] + H2O [cytosol] + Manganese [extracellular space] → ADP [cytosol] + H+ [cytosol] + Manganese [cytosol] + Phosphate [cytosol]
   Genes: JMOCGI_00238 or JMOCGI_00311 or JMOCGI_00807

96. T0034b, EC 3.6.3.35
   ATP [cytosol] + H2O [cytosol] + Manganese [cytosol] → ADP [cytosol] + H+ [cytosol] + Manganese [extracellular space] + Phosphate [cytosol]
   Genes: JMOCGI_00416

97. Manganese transport in via proton symport
   H+ [extracellular space] + Manganese [extracellular space] → H+ [cytosol] + Manganese [cytosol]
   Genes: JMOCGI_00904 or JMOCGI_03022

98. Mn2t
   2 H+ [extracellular space] + Manganese [cytosol] → 2 H+ [cytosol] + Manganese [extracellular space]
   Genes: JMOCGI_00904

99. Molybdate transport via ABC system, EC 3.6.3.29
   ATP [cytosol] + H2O [cytosol] + Molybdate [extracellular space] → ADP [cytosol] + H+ [cytosol] + Molybdate [cytosol] + Phosphate [cytosol]
   Genes: JMOCGI_03362 or (JMOCGI_03952 and JMOCGI_03953 and JMOCGI_03954)

100. T06232b, EC 3.6.3.29
   ATP [cytosol] + H2O [cytosol] + Molybdate [cytosol] → ADP [cytosol] + H+ [cytosol] + Molybdate [extracellular space] + Phosphate [cytosol]
   Genes: JMOCGI_03952 and JMOCGI_03953 and JMOCGI_03954

101. D-ribose transport via ABC system, EC 3.6.3.17
   ATP [cytosol] + H2O [cytosol] + D-Ribose [extracellular space] → ADP [cytosol] + H+ [cytosol] + Phosphate [cytosol] + D-Ribose [cytosol]
   Genes: JMOCGI_02984 or (JMOCGI_01498 and JMOCGI_03698) or (JMOCGI_02889 and JMOCGI_02890) or (JMOCGI_02889 and JMOCGI_02984) or (JMOCGI_01897 and JMOCGI_01899 and JMOCGI_01900) or (JMOCGI_02889 and JMOCGI_03204 and JMOCGI_03697) or (JMOCGI_02984 and JMOCGI_03440 and JMOCGI_03699) or (JMOCGI_03945 and JMOCGI_03946 and JMOCGI_03947 and JMOCGI_03948)

102. D ribose transport out via ABC system
   ATP [cytosol] + H2O [cytosol] + D-Ribose [cytosol] → ADP [cytosol] + H+ [cytosol] + Phosphate [cytosol] + D-Ribose [extracellular space]
   Genes: JMOCGI_02889 and JMOCGI_03204 and JMOCGI_03697

Boundary reactions, extracellular space, both ways: L Arabinitol; 3-[(3aS,4S,5R,7aS)-5-hydroxy-7a-methyl-1-oxo-octahydro-1H-indene-4-carboxylate.

Boundary reactions, cytosol, both ways: Acetyl-cystine-bimane; Bimane; Hydrogen.

Genes: JMOCGI_04480, JMOCGI_01775, JMOCGI_01774, JMOCGI_04312, JMOCGI_02481, JMOCGI_03670, JMOCGI_01856, JMOCGI_01857, JMOCGI_02811, JMOCGI_03457, JMOCGI_04309, JMOCGI_03990, JMOCGI_04976, JMOCGI_00498, JMOCGI_04200, JMOCGI_01064, JMOCGI_03319, JMOCGI_03320, JMOCGI_03321, JMOCGI_03322, JMOCGI_03507, JMOCGI_03508, JMOCGI_03511, JMOCGI_03512, JMOCGI_03514, JMOCGI_04868, JMOCGI_04869, JMOCGI_04872, JMOCGI_00182, JMOCGI_02354, JMOCGI_01648, JMOCGI_04237, JMOCGI_02075, JMOCGI_02077, JMOCGI_02993, JMOCGI_00436, JMOCGI_00033, JMOCGI_01038, JMOCGI_03611, JMOCGI_01036, JMOCGI_01079, JMOCGI_04271, JMOCGI_04272, JMOCGI_04270, JMOCGI_02108, JMOCGI_04297, JMOCGI_04481, JMOCGI_00518, JMOCGI_01897, JMOCGI_01899, JMOCGI_01900, JMOCGI_03945, JMOCGI_03946, JMOCGI_03947, JMOCGI_03948, JMOCGI_02459, JMOCGI_02480, JMOCGI_03668, JMOCGI_04129, JMOCGI_04284, JMOCGI_02482, JMOCGI_02672, JMOCGI_02673, JMOCGI_03669, JMOCGI_03667, JMOCGI_02212, JMOCGI_02213, JMOCGI_02214, JMOCGI_00193, JMOCGI_00610, JMOCGI_04675, JMOCGI_04676, JMOCGI_04677, JMOCGI_04678, JMOCGI_04679, JMOCGI_02105, JMOCGI_00439, JMOCGI_02103, JMOCGI_01217, JMOCGI_04810, JMOCGI_02556, JMOCGI_02786, JMOCGI_02237, JMOCGI_02796, JMOCGI_02797, JMOCGI_02798, JMOCGI_00515, JMOCGI_04766, JMOCGI_04767, JMOCGI_03921, JMOCGI_02303, JMOCGI_02867, JMOCGI_03792, JMOCGI_01245, JMOCGI_01191, JMOCGI_04511, JMOCGI_00238, JMOCGI_00311, JMOCGI_00807, JMOCGI_00416, JMOCGI_00904, JMOCGI_03022, JMOCGI_03362, JMOCGI_03952, JMOCGI_03953, JMOCGI_03954, JMOCGI_02271, JMOCGI_04029, JMOCGI_04986, JMOCGI_02069, JMOCGI_03435, JMOCGI_03845, JMOCGI_04070, JMOCGI_02070, JMOCGI_02071, JMOCGI_03429, JMOCGI_03524, JMOCGI_03846, JMOCGI_02072, JMOCGI_03899, JMOCGI_03902, JMOCGI_04437, JMOCGI_03900, JMOCGI_04439, JMOCGI_02984, JMOCGI_01498, JMOCGI_03698, JMOCGI_02889, JMOCGI_02890, JMOCGI_03204, JMOCGI_03697, JMOCGI_03440, JMOCGI_03699, JMOCGI_00435, JMOCGI_03934, JMOCGI_01737, JMOCGI_03423, JMOCGI_03424, JMOCGI_03425, JMOCGI_03426, JMOCGI_04330, JMOCGI_01249, JMOCGI_04975, JMOCGI_03774, JMOCGI_04427, JMOCGI_00788, JMOCGI_02985, JMOCGI_00808

Subsystem: Transport